# Cardiolipin Biosynthesis CL(i-14:0/15:0/19:0/19:0) (SMP0680939)

Organism: Rattus norvegicus
Category: Metabolite Pathway / Metabolic
Propagated by homology from SMP0233044

## Summary
Cardiolipin (CL) is an important component of the inner mitochondrial membrane where it constitutes about 20% of the total lipid composition. It is essential for the optimal function of numerous enzymes that are involved in mitochondrial energy metabolism (Wikipedia). Cardiolipin biosynthesis occurs mainly in the mitochondria, but there also exists an alternative synthesis route for CDP-diacylglycerol that takes place in the endoplasmic reticulum. This second route may supplement this pathway. All membrane-localized enzymes are coloured dark green in the image. First, dihydroxyacetone phosphate (or glycerone phosphate) from glycolysis is used by the cytosolic enzyme glycerol-3-phosphate dehydrogenase [NAD(+)] to synthesize sn-glycerol 3-phosphate. Second, the mitochondrial outer membrane enzyme glycerol-3-phosphate acyltransferase esterifies an acyl-group to the sn-1 position of sn-glycerol 3-phosphate to form 1-acyl-sn-glycerol 3-phosphate (lysophosphatidic acid or LPA). Third, the enzyme 1-acyl-sn-glycerol-3-phosphate acyltransferase converts LPA into phosphatidic acid (PA or 1,2-diacyl-sn-glycerol 3-phosphate) by esterifying an acyl-group to the sn-2 position of the glycerol backbone. PA is then transferred to the inner mitochondrial membrane to continue cardiolipin synthesis. Fourth, magnesium-dependent phosphatidate cytidylyltransferase catalyzes the conversion of PA into CDP-diacylglycerol. Fifth, CDP-diacylglycerol--glycerol-3-phosphate 3-phosphatidyltransferase synthesizes phosphatidylglycerophosphate (PGP). Sixth, phosphatidylglycerophosphatase and protein-tyrosine phosphatase dephosphorylates PGP to form phosphatidylglycerol (PG). Last, cardiolipin synthase catalyzes the synthesis of cardiolipin by transferring a phosphatidyl group from a second CDP-diacylglycerol to PG. It requires a divalent metal cation cofactor.

## References
PMID 15057822, PMID 22673903, PMID 15489334, PMID 15632090